One subsystem of Roseburia_intestinalis_L1_82_kbase_refined (hzauzqy/Exogenous-Nutrients), a genome-scale metabolic model of Roseburia intestinalis: 8 reactions and 6 genes.

1. 5-Nucleotidase (IMP), EC 3.1.3.5, 3.1.3.99
   Water + IMP -> Inosine + hydrogenphosphate  (cytosol)
   Genes: Roseburia_intestinalis_L1-82.fna_assembly.RAST.CDS.4087 or Roseburia_intestinalis_L1-82.fna_assembly.RAST.CDS.4077 or Roseburia_intestinalis_L1-82.fna_assembly.RAST.CDS.2260

2. Purine-Nucleoside Phosphorylase (Inosine), EC 2.4.2.1, 2.4.2.15
   Inosine + hydrogenphosphate <-> Hypoxanthine + alpha-D-Ribose 1-phosphate  (cytosol)
   Genes: Roseburia_intestinalis_L1-82.fna_assembly.RAST.CDS.1691

3. Purine-Nucleoside Phosphorylase (Deoxyinosine), EC 2.4.2.1, 2.4.2.4
   Deoxyinosine + hydrogenphosphate <-> 2-Deoxy-D-ribose 1-phosphate + Hypoxanthine  (cytosol)
   Genes: Roseburia_intestinalis_L1-82.fna_assembly.RAST.CDS.1691

4. Purine-Nucleoside Phosphorylase (Deoxyadenosine), EC 2.4.2.1
   2-deoxyadenosine + hydrogenphosphate <-> 2-Deoxy-D-ribose 1-phosphate + Adenine  (cytosol)
   Genes: Roseburia_intestinalis_L1-82.fna_assembly.RAST.CDS.1691

5. Purine-Nucleoside Phosphorylase (Deoxyguanosine), EC 2.4.2.1, 2.4.2.4
   Deoxyguanosine + hydrogenphosphate <-> 2-Deoxy-D-ribose 1-phosphate + Guanine  (cytosol)
   Genes: Roseburia_intestinalis_L1-82.fna_assembly.RAST.CDS.1691

6. Guanine Deaminase, EC 3.5.4.3
   Guanine + Water + proton -> Ammonium + Xanthine  (cytosol)
   Genes: Roseburia_intestinalis_L1-82.fna_assembly.RAST.CDS.1000

7. xanthine phosphoribosyltransferase, EC 2.4.2.22, 2.4.2.8
   5-Phospho-alpha-D-ribose 1-diphosphate + Xanthine -> Diphosphate + Xanthosine 5-phosphate  (cytosol)
   Genes: Roseburia_intestinalis_L1-82.fna_assembly.RAST.CDS.2081

8. Purine-Nucleoside Phosphorylase (Guanosine), EC 2.4.2.1, 2.4.2.15
   Guanosine + hydrogenphosphate <-> Guanine + alpha-D-Ribose 1-phosphate  (cytosol)
   Genes: Roseburia_intestinalis_L1-82.fna_assembly.RAST.CDS.1691

Subsystem: Purine catabolism